Phenylalanine, tyrosine and tryptophan biosynthesis in Aggregatibacter actinomycetemcomitans ANH9381
Subsystem of Path2Models BMID000000140347, a genome-scale metabolic model of Aggregatibacter actinomycetemcomitans ANH9381. It holds 29 reactions and 40 genes.
The model assigns no subsystems; reactions are grouped by the KEGG pathway of their KEGG reaction, so a group may be only a fragment of its pathway. Arrows are two-way because the pipeline did not curate directions.

1. L-serine hydro-lyase [adding 1-C-(indol-3-yl)glycerol 3-phosphate; L-tryptophan and glyceraldehyde-3-phosphate-forming] (MNXR5139_i), EC 4.2.1.20
   H2O + D-glyceraldehyde 3-phosphate + L-tryptophan zwitterion <=> L-serine + (1S,2R)-1-C-(indol-3-yl)glycerol 3-phosphate(2-)  (intracellular)
   Genes: ANH9381_1732 or ANH9381_1733 or MetaCyc_GHNV_1667_MONOMER
   KEGG R02722

2. (1S,2R)-1-C-(indol-3-yl)glycerol 3-phosphate D-glyceraldehyde-3-phosphate-lyase (MNXR5141_i), EC 4.1.2.8, 4.2.1.20
   indole + D-glyceraldehyde 3-phosphate <=> (1S,2R)-1-C-(indol-3-yl)glycerol 3-phosphate(2-)  (intracellular)
   Genes: ANH9381_1733 or MetaCyc_GHNV_1667_MONOMER or MetaCyc_GHNV_1668_MONOMER
   KEGG R02340

3. 1-(2-Carboxyphenylamino)-1-deoxy-D-ribulose-5-phosphate carboxy-lyase(cyclizing) (MNXR3091_i), EC 4.1.1.48
   H(+) + 1-(2-carboxylatophenylamino)-1-deoxy-D-ribulose 5-phosphate(3-) <=> CO(2) + H2O + (1S,2R)-1-C-(indol-3-yl)glycerol 3-phosphate(2-)  (intracellular)
   Genes: ANH9381_1720 or MetaCyc_GHNV_1656_MONOMER
   KEGG R03508

4. prephenate hydro-lyase (decarboxylating; phenylpyruvate-forming) (MNXR4404_i), EC 1.3.1.12, 4.2.1.51, 4.2.1.91
   H(+) + prephenate <=> CO(2) + H2O + keto-phenylpyruvate  (intracellular)
   Genes: ANH9381_1119
   KEGG R01373

5. L-arogenate hydro-lyase (decarboxylating; L-phenylalanine-forming) (MNXR8552_i), EC 4.2.1.51, 4.2.1.91
   H(+) + L-arogenate(1-) <=> CO(2) + H2O + L-phenylalanine  (intracellular)
   Genes: ANH9381_1119
   KEGG R00691

6. Prephenate:NAD+ oxidoreductase(decarboxylating) (MNXR4402_i), EC 1.3.1.12, 1.3.1.43, 1.3.1.52
   prephenate + NAD(+) <=> NADH(2-) + CO(2) + 3-(4-hydroxyphenyl)pyruvate  (intracellular)
   Genes: ANH9381_1584
   KEGG R01728

7. L-tyrosine:2-oxoglutarate aminotransferase (MNXR32524_i), EC 2.6.1.1, 2.6.1.5, 2.6.1.57, 2.6.1.9
   2-oxoglutarate + L-tyrosine zwitterion <=> 3-(4-hydroxyphenyl)pyruvate + L-glutamate  (intracellular)
   Genes: ANH9381_2171 or ANH9381_2184
   KEGG R00734

8. Prephenate:NADP+ oxidoreductase(decarboxylating) (MNXR4403_i), EC 1.3.1.13, 1.3.1.43
   CO(2) + 3-(4-hydroxyphenyl)pyruvate + NADPH <=> NADP(+) + prephenate  (intracellular)
   Genes: ANH9381_1584
   KEGG R01730

9. Shikimate:NADP+ 3-oxidoreductase (MNXR55917_i), EC 1.1.1.25, 1.1.1.282
   H(+) + NADPH + 3-Dehydroshikimate <=> NADP(+) + shikimate  (intracellular)
   Genes: ANH9381_0555 or ANH9381_1415 or MetaCyc_GHNV_529_MONOMER or MetaCyc_GHNV_530_MONOMER or MetaCyc_GHNV_601_MONOMER or MetaCyc_GHNV_1369_MONOMER
   KEGG R02413

10. ATP:shikimate 3-phosphotransferase (MNXR4842_i), EC 2.7.1.71
   H(+) + 3-phosphoshikimate + ADP <=> ATP + shikimate  (intracellular)
   Genes: ANH9381_0770 or MetaCyc_GHNV_504_MONOMER or MetaCyc_GHNV_741_MONOMER or MetaCyc_GHNV_2019_MONOMER
   KEGG R02412

11. Shikimate:pyrroloquinoline-quinone 3-oxidoreductase (MNXR59365_i), EC 1.1.5.8, 1.1.99.25
   3-Dehydroshikimate + pyrroloquinoline quinol(3-) <=> pyrroloquinoline quinone + shikimate  (intracellular)
   Genes: ANH9381_0555 or ANH9381_1415
   KEGG R02415

12. shikimate:NAD+ 3-oxidoreductase (MNXR56274_i), EC 1.1.1.-, 1.1.1.25, 1.1.1.282
   H(+) + NADH(2-) + 3-Dehydroshikimate <=> shikimate + NAD(+)  (intracellular)
   Genes: ANH9381_0555 or ANH9381_1415
   KEGG R06847

13. L-phenylalanine:NAD+ oxidoreductase (deaminating) (MNXR7121_i), EC 1.4.1.20, 1.4.1.9
   H2O + NAD(+) + L-phenylalanine <=> H(+) + NADH(2-) + NH4(+) + keto-phenylpyruvate  (intracellular)
   Genes: ANH9381_2171 or ANH9381_2184
   KEGG R00688

14. chorismate pyruvate-lyase (amino-accepting; anthranilate-forming) (MNXR729_i), EC 4.1.3.27
   H(+) + anthranilate + H2O + pyruvate <=> NH4(+) + chorismate(2-)  (intracellular)
   Genes: ANH9381_1714 or ANH9381_1715
   KEGG R00985

15. 5-O-(1-Carboxyvinyl)-3-phosphoshikimate phosphate-lyase (chorismate-forming) (MNXR1160_i), EC 4.2.3.5
   chorismate(2-) + phosphate <=> 5-O-(1-carboxylatovinyl)-3-phosphonatoshikimate  (intracellular)
   Genes: ANH9381_1984 or MetaCyc_GHNV_1901_MONOMER
   KEGG R01714

16. Phosphoenolpyruvate:3-phosphoshikimate 5-O-(1-carboxyvinyl)-transferase (MNXR4464_i), EC 2.5.1.19
   3-phosphoshikimate + phosphoenolpyruvate <=> 5-O-(1-carboxylatovinyl)-3-phosphonatoshikimate + phosphate  (intracellular)
   Genes: ANH9381_2172 or MetaCyc_GHNV_2080_MONOMER
   KEGG R03460

17. Chorismate pyruvate-lyase (amino-accepting) (MNXR32743_i), EC 4.1.3.27
   H(+) + anthranilate + pyruvate + L-glutamate <=> chorismate(2-) + L-glutamine zwitterion  (intracellular)
   Genes: ANH9381_1714 or ANH9381_1715 or MetaCyc_GHNV_1650_MONOMER or MetaCyc_GHNV_1735_MONOMER
   KEGG R00986

18. Chorismate pyruvatemutase (MNXR1159_i), EC 5.4.99.5
   chorismate(2-) <=> prephenate  (intracellular)
   Genes: ANH9381_1119 or ANH9381_1584
   KEGG R01715

19. L-Phenylalanine:oxygen oxidoreductase (deaminating) (MNXR10200_i), EC 1.4.3.2
   H2O + dioxygen + L-phenylalanine <=> NH4(+) + keto-phenylpyruvate + hydrogen peroxide  (intracellular)
   Genes: ANH9381_2171 or ANH9381_2184
   KEGG R00689

20. L-Tyrosine:oxygen oxidoreductase (deaminating) (MNXR14134_i), EC 1.4.3.2
   H(+) + H2O + dioxygen + L-tyrosine zwitterion <=> H(+) + NH4(+) + 3-(4-hydroxyphenyl)pyruvate + hydrogen peroxide  (intracellular)
   Genes: ANH9381_2171 or ANH9381_2184
   KEGG R00729

21. L-tyrosine:pyruvate aminotransferase (MNXR18726_i), EC 2.6.1.58
   pyruvate + L-tyrosine zwitterion <=> 3-(4-hydroxyphenyl)pyruvate + L-alanine zwitterion  (intracellular)
   Genes: ANH9381_2171 or ANH9381_2184
   KEGG R09254

22. L-phenylalanine:pyruvate aminotransferase (MNXR8072_i), EC 2.6.1.58
   pyruvate + L-phenylalanine <=> keto-phenylpyruvate + L-alanine zwitterion  (intracellular)
   Genes: ANH9381_2171 or ANH9381_2184
   KEGG R00692

23. L-Phenylalanine:2-oxoglutarate aminotransferase (MNXR32168_i), EC 2.6.1.1, 2.6.1.24, 2.6.1.42, 2.6.1.5, 2.6.1.57, 2.6.1.58, 2.6.1.60, 2.6.1.7, 2.6.1.9
   2-oxoglutarate + L-phenylalanine <=> keto-phenylpyruvate + L-glutamate  (intracellular)
   Genes: ANH9381_2171 or ANH9381_2184 or MetaCyc_GHNV_1624_MONOMER
   KEGG R00694

24. L-serine hydro-lyase (adding indole; L-tryptophan-forming) (MNXR5140_i), EC 4.2.1.122, 4.2.1.20
   H2O + L-tryptophan zwitterion <=> indole + L-serine  (intracellular)
   Genes: ANH9381_1732 or ANH9381_1733 or MetaCyc_GHNV_1667_MONOMER
   KEGG R00674

25. Phosphoenolpyruvate:D-erythrose-4-phosphate C-(1-carboxyvinyl)transferase (phosphate hydrolysing, 2-carboxy-2-oxoethyl-forming) (MNXR1486_i), EC 2.5.1.54, 4.1.2.15
   H2O + D-erythrose 4-phosphate(2-) + phosphoenolpyruvate <=> 7-phospho-2-dehydro-3-deoxy-D-arabino-heptonate + phosphate  (intracellular)
   Genes: ANH9381_1317 or MetaCyc_GHNV_1274_MONOMER
   KEGG R01826

26. 2-Dehydro-3-deoxy-D-arabino-heptonate 7-phosphate phosphate-lyase (cyclyzing) (MNXR1594_i), EC 4.2.3.4, 4.6.1.3
   (-)-3-dehydroquinate + phosphate <=> 7-phospho-2-dehydro-3-deoxy-D-arabino-heptonate  (intracellular)
   Genes: ANH9381_0771 or MetaCyc_GHNV_742_MONOMER
   KEGG R03083

27. N-(5-Phospho-D-ribosyl)anthranilate:pyrophosphate phosphoribosyl-transferase (MNXR55047_i), EC 2.4.2.18
   anthranilate + 5-phosphoribosyl diphosphate <=> diphosphate(3-) + N-(5-phosphonato-beta-D-ribosyl)anthranilate  (intracellular)
   Genes: ANH9381_1717 or MetaCyc_GHNV_1269_MONOMER or MetaCyc_GHNV_1651_MONOMER or MetaCyc_GHNV_1652_MONOMER or MetaCyc_GHNV_1653_MONOMER
   KEGG R01073

28. N-(5-Phospho-beta-D-ribosyl)anthranilate ketol-isomerase (MNXR4422_i), EC 5.3.1.24
   N-(5-phosphonato-beta-D-ribosyl)anthranilate <=> 1-(2-carboxylatophenylamino)-1-deoxy-D-ribulose 5-phosphate(3-)  (intracellular)
   Genes: ANH9381_1720 or MetaCyc_GHNV_1656_MONOMER
   KEGG R03509

29. 3-Dehydroquinate hydro-lyase (MNXR55233_i), EC 4.2.1.10
   H2O + 3-Dehydroshikimate <=> (-)-3-dehydroquinate  (intracellular)
   Genes: ANH9381_0280 or MetaCyc_GHNV_264_MONOMER
   KEGG R03084

Genes: ANH9381_1732, ANH9381_1733, MetaCyc_GHNV_1667_MONOMER, ANH9381_2171, ANH9381_2184, ANH9381_1317, MetaCyc_GHNV_1274_MONOMER, ANH9381_1984, MetaCyc_GHNV_1901_MONOMER, MetaCyc_GHNV_1668_MONOMER, ANH9381_1720, MetaCyc_GHNV_1656_MONOMER, ANH9381_1717, MetaCyc_GHNV_1269_MONOMER, MetaCyc_GHNV_1651_MONOMER, MetaCyc_GHNV_1652_MONOMER, MetaCyc_GHNV_1653_MONOMER, ANH9381_1714, ANH9381_1715, MetaCyc_GHNV_1650_MONOMER, MetaCyc_GHNV_1735_MONOMER, ANH9381_1119, ANH9381_1584, ANH9381_2172, MetaCyc_GHNV_2080_MONOMER, ANH9381_0770, MetaCyc_GHNV_504_MONOMER, MetaCyc_GHNV_741_MONOMER, MetaCyc_GHNV_2019_MONOMER, ANH9381_0555, ANH9381_1415, MetaCyc_GHNV_529_MONOMER, MetaCyc_GHNV_530_MONOMER, MetaCyc_GHNV_601_MONOMER, MetaCyc_GHNV_1369_MONOMER, ANH9381_0280, MetaCyc_GHNV_264_MONOMER, ANH9381_0771, MetaCyc_GHNV_742_MONOMER, MetaCyc_GHNV_1624_MONOMER